tscotoductus (SophiaSantos/DesignOptimizationMicrobialCommunities): Glutathione metabolism
Organism: an organism or community that the file does not name
7 reactions.
The model file names no subsystems; reactions are grouped by the subsystem or pathway that their identifiers have in BiGG, VMH, KEGG or MetaCyc, so a group may be only a fragment of its pathway.

1. Isocitrate + NADP+ => 2-Oxoglutarate + CO2 + NADPH + H+
   NADP+ + Isocitrate → NADPH + CO2 + 2-Oxoglutarate + H+  (cytoplasmic)

2. ATP + L-Glutamate + L-Cysteine => ADP + Orthophosphate + gamma-L-Glutamyl-L-cysteine
   L-Cysteine + ATP + L-Glutamate → ADP + gamma-L-Glutamyl-L-cysteine + Orthophosphate  (cytoplasmic)

3. ATP + gamma-L-Glutamyl-L-cysteine + Glycine => ADP + Orthophosphate + Glutathione
   Glycine + gamma-L-Glutamyl-L-cysteine + ATP → ADP + Orthophosphate + Glutathione  (cytoplasmic)

4. Hydrogen peroxide + 2 Glutathione => Glutathione disulfide + 2 H2O
   Hydrogen peroxide + 2 Glutathione → Glutathione disulfide + 2 H2O  (cytoplasmic)

5. 2 Glutathione + NADP+ <=> Glutathione disulfide + NADPH + H+
   NADP+ + 2 Glutathione ⇌ NADPH + Glutathione disulfide + H+  (cytoplasmic)

6. Glutathione + H2O <=> Cys-Gly + L-Glutamate
   H2O + Glutathione ⇌ Cys-Gly + L-Glutamate  (cytoplasmic)

7. Cys-Gly + H2O <=> L-Cysteine + Glycine
   Cys-Gly + H2O ⇌ L-Cysteine + Glycine  (cytoplasmic)